Model Exported from COBRA Toolbox (emilpaulitz/PCM): MetaCyc:NAD(P)/NADPH interconversion
Organism: an organism or community that the file does not name
5 reactions and 1 gene.

- Adenosine 5-triphosphate + NAD+ + 0.0650036 prot_G00191 => NADP+ + Adenosine 5-diphosphate + H+, proton in the chloroplast. NAD kinase (EC 2.7.1.23), encoded by ATZin9_1G29890.
- Adenosine 5-triphosphate + NADH + 0.447453 prot_standard => NADPH + Adenosine 5-diphosphate + H+, proton in the chloroplast. ATP:NADH 2'-phosphotransferase (EC 2.7.1.86), no gene assigned. Evidence and GPR from Uniprot or BRENDA
- NADPH + NAD+ + 0.447453 prot_standard => NADH + NADP+ in the chloroplast. NADPH:NAD+ oxidoreductase (EC 1.6.1.1, 1.6.1.2, 1.6.1.3), no gene assigned.
- NADH + NADP+ + 0.447453 prot_standard => NADPH + NAD+ in the chloroplast. NADPH:NAD+ oxidoreductase (reversible) (EC 1.6.1.1, 1.6.1.2, 1.6.1.3), no gene assigned.
- H2O, water + NADP+ + 0.447453 prot_standard => Orthophosphate + NAD+ in the chloroplast. NADP+ 2'-phosphohydrolase (EC 3.1.3.108), no gene assigned. Evidence and GPR from Uniprot or BRENDA